sulfoquinovose degradation VI in an organism or community that the file does not name
Subsystem of B_wexlerae (DriesClose/Validation-PaRMMoSaHN), a genome-scale metabolic model of an organism or community that the file does not name. It holds 3 reactions and 6 genes.

1. sulfoquinovose isomerase, EC 5.3.1.31
   6-deoxy-6-sulfo-D-glucopyranose <=> 6-deoxy-6-sulfo-D-fructofuranose  (cytosol)
   Genes: KMAKEL_07660

2. sulfofructose kinase, EC 2.7.1.184
   ATP + 6-deoxy-6-sulfo-D-fructofuranose => H+ + ADP + 6-deoxy-1-O-phosphonato-6-sulfonato-D-fructofuranose  (cytosol)
   Genes: KMAKEL_03640 or KMAKEL_08460 or KMAKEL_18190

3. sulfofructosephosphate aldolase, EC 4.1.2.57
   6-deoxy-1-O-phosphonato-6-sulfonato-D-fructofuranose => Glycerone-phosphate + 2-Hydroxy-3-oxopropane-1-sulfonate  (cytosol)
   Genes: KMAKEL_03410 or KMAKEL_08485